Path2Models BMID000000141510: Linoleic acid metabolism
Organism: Yersinia pestis (strain Pestoides F)
1 reaction and 1 gene.
The model assigns no subsystems; reactions are grouped by the KEGG pathway of their KEGG reaction, so a group may be only a fragment of its pathway. Arrows are two-way because the pipeline did not curate directions.

reaction | equation | compartment | EC | gene rule | PMID
MNXR48787_i: Phosphatidylcholine 2-acylhydrolase | linoleate + 1-acylglycerophosphocholine <-> a 1,2-diacyl-sn-glycero-3-phosphocholine + H2O | intracellular | 3.1.1.4 | YPDSF_3451 | -